Cbuty.tcds.top4.gramPosN.cim8.manual (NoraBeier/cAAMsGEMs_of_SIHUMIx): Heavy Metal Tolerance
Organism: an organism or community that the file does not name
4 reactions and 1 gene.
The model file names no subsystems; reactions are grouped by the subsystem or pathway that their identifiers have in BiGG, VMH, KEGG or MetaCyc, so a group may be only a fragment of its pathway.

1. Cadmium  Cd2  transport out via proton antiport  cytosolexternal
   Cadmium [cytosol] + H+ [periplasm] -> Cadmium [extracellular space] + H+ [cytosol]
   Genes: lcl_CP040627_1_prot_QMW93213_1_3890

2. Cadmium  Cd2  transport out via proton antiport  periplasmexternal
   Cadmium [periplasm] + H+ [periplasm] -> Cadmium [extracellular space] + H+ [cytosol]
   Genes: lcl_CP040627_1_prot_QMW93213_1_3890

3. Zinc  Zn2  transport out via proton antiport  cytosolexternal
   H+ [periplasm] + Zinc [cytosol] -> H+ [cytosol] + Zinc [extracellular space]
   Genes: lcl_CP040627_1_prot_QMW93213_1_3890

4. Zinc  Zn2  transport out via proton antiport  periplasmexternal
   H+ [periplasm] + Zinc [periplasm] -> H+ [cytosol] + Zinc [extracellular space]
   Genes: lcl_CP040627_1_prot_QMW93213_1_3890